One subsystem of AGORA2 Escherichia coli MP021017 4, a genome-scale metabolic model of Escherichia coli MP021017 4, version 2.01: 30 reactions and 29 genes.

- D-Arabinose 5-phosphate + Water + Phosphoenolpyruvate <=> 3-Deoxy-D-manno-octulosonate 8-phosphate + hydrogenphosphate in the cytosol. 3-deoxy-D-manno-octulosonic-acid 8-phosphate synthease, reversible (EC 2.5.1.55), encoded by ECMP0210174_RS07230. MetaNetX MNXR3176.
- Water + 3-Deoxy-D-manno-octulosonate 8-phosphate => 3-Deoxy-D-manno-2-octulosonate + hydrogenphosphate in the cytosol. 3-deoxy-manno-octulosonate-8-phosphatase (EC 3.1.3.45), encoded by ECMP0210174_RS18870. MetaNetX MNXR3175.
- CTP + 3-Deoxy-D-manno-2-octulosonate => CMP-3-deoxy-D-manno-octulosonate + Diphosphate in the cytosol. 3-deoxy-manno-octulosonate cytidylyltransferase (EC 2.7.7.38), encoded by (ECMP0210174_RS05510 or WP_001408862.1) or (ECMP0210174_RS01910 or WP_000922446.1). MetaNetX MNXR69298.
- CMP-3-deoxy-D-manno-octulosonate + KDO-lipid IV(A) <=> CMP + proton + KDO(2)-lipid IV(A) in the cytosol. 3-deoxy-D-manno-octulosonic acid transferase (EC 2.4.99.13), no gene assigned. MetaNetX MNXR3620.
- Dodecanoyl-ACP (n-C12:0ACP) + KDO(2)-lipid IV(A) => acyl carrier protein + KDO(2)-lipid IV(A) with laurate in the cytosol. Endotoxin Synthesis (lauroyl transferase) (EC 2.3.1.-), encoded by WP_001409016.1 or ECMP0210174_RS13990 or ECMP0210174_RS11135 or ECMP0210174_RS06270. MetaNetX MNXR37169.
- KDO(2)-lipid IV(A) with laurate + Myristoyl-ACP (n-C14:0ACP) => acyl carrier protein + KDO(2)-lipid (A) in the cytosol. Endotoxin Synthesis (myristoyl transferase) (EC 2.3.1.-), no gene assigned. MetaNetX MNXR26675.
- ADP-L-glycero-D-manno-heptose + KDO(2)-lipid (A) => ADP + proton + heptosyl-kdo2-lipidA in the cytosol. heptosyltransferase I (LPS core synthesis) (EC 2.4.1.-), encoded by ECMP0210174_RS21095. MetaNetX MNXR2941.
- ADP-L-glycero-D-manno-heptose + heptosyl-kdo2-lipidA => ADP + proton + heptosyl-heptosyl-kdo2-lipidA in the cytosol. heptosyltransferase II (LPS core synthesis) (EC 2.4.1.-), encoded by ECMP0210174_RS21090. MetaNetX MNXR2942.
- ATP + heptosyl-heptosyl-kdo2-lipidA => ADP + proton + phospho-heptosyl-heptosyl-kdo2-lipidA in the cytosol. LPS heptose kinase I (LPS core synthesis) (EC 2.7.1.166), encoded by ECMP0210174_RS21130. MetaNetX MNXR69227.
- ADP-L-glycero-D-manno-heptose + phospho-heptosyl-heptosyl-kdo2-lipidA => ADP + proton + heptosyl-phospho-heptosyl-heptosyl-kdo2-lipidA in the cytosol. heptosyltransferase III (LPS core synthesis) (EC 2.4.1.-), encoded by ECMP0210174_RS21140. MetaNetX MNXR83108.
- ATP + heptosyl-phospho-heptosyl-heptosyl-kdo2-lipidA => ADP + proton + phospho-heptosyl-phospho-heptosyl-heptosyl-kdo2-lipidA in the cytosol. LPS heptose kinase II (LPS core synthesis) (EC 2.7.1.167), encoded by ECMP0210174_RS21115. MetaNetX MNXR69228.
- CMP-3-deoxy-D-manno-octulosonate + phospho-heptosyl-phospho-heptosyl-heptosyl-kdo2-lipidA => CMP + proton + kdo-phospho-heptosyl-phospho-heptosyl-heptosyl-kdo2-lipidA in the cytosol. 3-deoxy-D-manno-octulosonic acid transferase III (LPS core biosynthesis) (EC 2.4.99.12), no gene assigned. MetaNetX MNXR69478.
- dTDP-L-rhamnose + kdo-phospho-heptosyl-phospho-heptosyl-heptosyl-kdo2-lipidA => dTDP + proton + inner core oligosaccharide lipid A (E coli) in the cytosol. rhamnosyltransferase I (LPS core biosynthesis) (EC 2.4.1.-), no gene assigned. MetaNetX MNXR94267.
- inner core oligosaccharide lipid A (E coli) + UDPglucose => glucosyl-inner core oligosaccharide lipid A + proton + UDP in the cytosol. glucosyltransferase I (LPS core synthesis) (EC 2.4.1.-), encoded by ECMP0210174_RS21135. MetaNetX MNXR94192.
- glucosyl-inner core oligosaccharide lipid A + UDPglucose => galactosyl-glucosyl-inner core oligosaccharide lipid A + proton + UDP in the cytosol. galactosyltransferase I (LPS core synthesis) (EC 2.4.1.-), no gene assigned. MetaNetX MNXR69104.
- galactosyl-glucosyl-inner core oligosaccharide lipid A + UDPglucose => glucosyl-galactosyl-glucosyl-inner core oligosaccharide lipid A + proton + UDP in the cytosol. glucosyltransferase II (LPS core synthesis) (EC 2.4.1.-), no gene assigned. MetaNetX MNXR69158.
- glucosyl-galactosyl-glucosyl-inner core oligosaccharide lipid A + UDPglucose => glucosyl-glucosyl-galactosyl-glucosyl-inner core oligosaccharide lipid A + proton + UDP in the cytosol. glucosyltransferase III (LPS core synthesis) (EC 2.4.1.-), encoded by ECMP0210174_RS21110. MetaNetX MNXR69159.
- ADP-L-glycero-D-manno-heptose + glucosyl-glucosyl-galactosyl-glucosyl-inner core oligosaccharide lipid A => ADP + core oligosaccharide lipid A + proton in the cytosol. heptosyltransferase IV (LPS core synthesis) (EC 2.4.1.56), no gene assigned. MetaNetX MNXR83109.
- CMP-3-deoxy-D-manno-octulosonate + 2,3,23-Tetrakis(beta-hydroxymyristoyl)-D-glucosaminyl-1,6-beta-D-glucosamine 1,4-bisphosphate => CMP + proton + KDO-lipid IV(A) in the cytosol. 3-deoxy-D-manno-octulosonic acid transferase (EC 2.4.99.12), no gene assigned. MetaNetX MNXR3619.
- Sedoheptulose 7-phosphate <=> D-Glycero-D-manno-heptose 7-phosphate in the cytosol. sedoheptulose 7-phosphate isomerase (reversible) (EC 5.3.1.-), no gene assigned. MetaNetX MNXR19002.
- ATP + D-Glycero-D-manno-heptose 7-phosphate => ADP + D-Glycero-D-manno-heptose 1,7-bisphosphate + proton in the cytosol. D-glycero-D-manno-heptose 7-phosphate kinase (EC 2.7.1.167, 2.7.7.70), no gene assigned. MetaNetX MNXR58824.
- D-Glycero-D-manno-heptose 1,7-bisphosphate + Water => D-Glycero-D-manno-heptose 1-phosphate + hydrogenphosphate in the cytosol. D-glycero-D-manno-heptose 1,7-bisphosphate phosphatase (EC 3.1.3.82, 3.1.3.83), encoded by ECMP0210174_RS02040 or WP_001301338.1. MetaNetX MNXR2786.
- ATP + D-Glycero-D-manno-heptose 1-phosphate + proton => ADP-D-glycero-D-manno-heptose + Diphosphate in the cytosol. D-glycero-D-manno-hepose 1-phosphate adenyltransferase (EC 2.7.1.167, 2.7.7.70), no gene assigned. MetaNetX MNXR74523.
- ADP-D-glycero-D-manno-heptose => ADP-L-glycero-D-manno-heptose in the cytosol. ADP-D-glycero-D-manno-heptose epimerase (EC 5.1.3.20), encoded by ECMP0210174_RS21085 or WP_001685892.1. MetaNetX MNXR74422.
- dTDP-4-dehydro-6-deoxy-L-mannose(2-) + proton + Nicotinamide adenine dinucleotide phosphate - reduced <=> dTDP-L-rhamnose + Nicotinamide adenine dinucleotide phosphate in the cytosol. dTDP-4-dehydrorhamnose reductase, reversible (EC 1.1.1.133), no gene assigned. MetaNetX MNXR69950.
- Water + UDP-3-O-(3-hydroxytetradecanoyl)-N-acetylglucosamine => Acetate + UDP-3-O-(3-hydroxytetradecanoyl)-D-glucosamine in the cytosol. UDP-3-O-acetylglucosamine deacetylase (EC 3.5.1.108), encoded by ECMP0210174_RS01515 or WP_000595482.1. MetaNetX MNXR56025.
- (R)-3-Hydroxytetradecanoyl-[acyl-carrier protein] + UDP-3-O-(3-hydroxytetradecanoyl)-D-glucosamine => acyl carrier protein + proton + UDP-2,3-bis(3-hydroxytetradecanoyl)glucosamine in the cytosol. UDP-3-O-(3-hydroxymyristoyl)glucosamine acyltransferase (EC 2.3.1.191), encoded by ECMP0210174_RS01930. MetaNetX MNXR38093.
- 2,3-Bis(3-hydroxytetradecanoyl)-beta-D-glucosaminyl 1-phosphate + UDP-2,3-bis(3-hydroxytetradecanoyl)glucosamine => proton + Lipid A Disaccharide + UDP in the cytosol. Lipid A disaccaride synthase (EC 2.4.1.182), encoded by ECMP0210174_RS01945 or WP_001686107.1. MetaNetX MNXR55674.
- ATP + Lipid A Disaccharide => ADP + proton + 2,3,23-Tetrakis(beta-hydroxymyristoyl)-D-glucosaminyl-1,6-beta-D-glucosamine 1,4-bisphosphate in the cytosol. Tetraacyldisaccharide 4kinase (EC 2.7.1.130), encoded by ECMP0210174_RS05495 or WP_001408861.1. MetaNetX MNXR5010.
- Water + UDP-2,3-bis(3-hydroxytetradecanoyl)glucosamine => 2 proton + 2,3-Bis(3-hydroxytetradecanoyl)-beta-D-glucosaminyl 1-phosphate + UMP in the cytosol. UDP-sugar hydrolase (EC 3.6.1.45), encoded by ECMP0210174_RS03310. MetaNetX MNXR5314.

Genes: ECMP0210174_RS21085, WP_001685892.1, WP_001409016.1, ECMP0210174_RS13990, ECMP0210174_RS11135, ECMP0210174_RS06270, ECMP0210174_RS21135, ECMP0210174_RS21110, ECMP0210174_RS02040, WP_001301338.1, ECMP0210174_RS21130, ECMP0210174_RS21115, ECMP0210174_RS21095, ECMP0210174_RS21090, ECMP0210174_RS21140, ECMP0210174_RS05510, WP_001408862.1, ECMP0210174_RS01910, WP_000922446.1, ECMP0210174_RS18870, ECMP0210174_RS07230, ECMP0210174_RS01945, WP_001686107.1, ECMP0210174_RS05495, WP_001408861.1, ECMP0210174_RS01930, ECMP0210174_RS01515, WP_000595482.1, ECMP0210174_RS03310

Subsystem: Lipopolysaccharide biosynthesis